Pathway: Cationic antimicrobial peptide (CAMP) resistance - Yersinia pestis Antiqua (biovar Antiqua)
KEGG pathway ypa01503
Organism: Yersinia pestis Antiqua (biovar Antiqua) (Prokaryotes > Bacteria > Enterobacteria > Yersinia)
Genes are placed on KEGG's reference pathway by orthology. The organism may not use every step.
Class: Human Diseases > Drug resistance: antimicrobial

Cationic antimicrobial peptides (CAMPs) play an important role in host defense against microbial infection and are key components of the innate immune response. These are found among all classes of life ranging from prokaryotes to humans. In addition to the natural peptides, thousands of synthetic variants have been produced. CAMPs weaken the integrity of the bacterial inner and outer membranes and subsequently kill bacterial cells. On the other hand, bacteria have developed a number of mechanisms against CAMPs. These resistance mechanisms include decreased affinity to CAMPs by substitution of anionic cell surface constituents with cationic molecules; biosynthesis and crosslinking of cell envelope components; external trapping mechanisms that bind or neutralize the CAMPs by direct secretion of proteins, or the release of CAMPs binding molecules from the host cell surface; membrane efflux pumps; and production of peptidases.

[Interactions and regulation (reference wiring, genes placed by orthology)]
* C18G peptide activates YPA_1891 [phoQ].
* YPA_1891 [phoQ] activates YPA_1890 [phoP].
* YPA_1890 [phoP] induces expression of YPA_1118 [pagP], YPA_1766 [arnB], YPA_1765 [arnC], YPA_1764 [arnA], YPA_1763 [arnD], YPA_1762 [arnT], YPA_1761 [arnE] and YPA_1760 [arnF].
* YPA_3800 [prtC] inhibits LL-37.
* YPA_0058 [basS] activates YPA_0057 [basR].
* YPA_0057 [basR] induces expression of YPA_1766 [arnB], YPA_1765 [arnC], YPA_1764 [arnA], YPA_1763 [arnD], YPA_1762 [arnT], YPA_1761 [arnE], YPA_1760 [arnF] and YPA_1723 [eptA].
* YPA_1704 [sapA] binds YPA_1705 [sapB].
* YPA_1707 [sapD] binds YPA_1705 [sapB].
* YPA_1708 [sapF] binds YPA_1706 [sapC].
* YPA_0544 [cutF] activates YPA_3470 [cpxA].
* YPA_3470 [cpxA] activates YPA_3469 [cpxR].
* YPA_3469 [cpxR] induces expression of YPA_0495 [amiABC]/YPA_3914 [amiABC], YPA_1743 [ldtA_B_C_E], YPA_2881 [degP], YPA_3526 [dsbA] and YPA_3302 [PPIA].
* YPA_2627 [acrA]/YPA_2985 [acrA]/YPA_3356 [acrA] binds YPA_2628 [acrB]/YPA_2984 [acrB]/YPA_3357 [acrB].
* The complex of YPA_2627 [acrA]/YPA_2985 [acrA]/YPA_3356 [acrA] + YPA_2628 [acrB]/YPA_2984 [acrB]/YPA_3357 [acrB] binds YPA_3129 [tolC]/YPA_3173 [tolC].
* YPA_0532 [lpxA] activates KDO2-lipid A.

[Genes]
* YPA_1891: sensor protein kinase [K07637; EC 2.7.13.3]
* YPA_1890: response regulator protein [K07660]
* YPA_4101: phosphatidylethanolamine:Kdo2-lipid A phosphoethanolamine transferase [K12975; EC 2.7.8.42]
* YPA_1118: Antimicrobial peptide resistance and lipid A acylation PagP [K12973; EC 2.3.1.251]
* YPA_1766: conserved hypothetical protein [K07806; EC 2.6.1.87]
* YPA_1765: glycosyl transferase [K10012; EC 2.4.2.53]
* YPA_1764: formyl transferase [K10011; EC 2.1.2.13, 1.1.1.305]
* YPA_1763: hypothetical protein [K13014; EC 3.5.1.-]
* YPA_1762: dolichyl-phosphate-mannose-protein mannosyltransferase-family protein [K07264; EC 2.4.2.43]
* YPA_1761: putative membrane protein [K12962]
* YPA_1760: putative membrane protein [K12963]
* YPA_0058: two-component system sensor protein [K07643; EC 2.7.13.3]
* YPA_0057: two-component system response regulator [K07771]
* YPA_1723: putative membrane protein [K03760; EC 2.7.8.43]
* YPA_1704: peptide transport periplasmic protein precursor [K19226]
* YPA_1705: peptide transport system permease protein [K19227]
* YPA_1706: peptide transport system permease protein [K19228]
* YPA_1707: peptide transport system ATP-binding protein [K19229]
* YPA_1708: peptide transport system ATP-binding protein [K19230]
* YPA_3800: metalloprotease [K01406; EC 3.4.24.40]
* YPA_0544: putative copper homeostasis lipoprotein [K06079]
* YPA_3470: two component sensor kinase [K07640; EC 2.7.13.3]
* YPA_3469: two component system response regulatory protein [K07662]
* YPA_0495: N-acetylmuramoyl-L-alanine amidase AmiC precursor [K01448; EC 3.5.1.28]
* YPA_3914: putative N-acetylmuramoyl-L-alanine amidase-family protein [K01448; EC 3.5.1.28]
* YPA_1743: hypothetical protein [K19236]
* YPA_2881: global stress requirement protein GsrA [K04771; EC 3.4.21.107]
* YPA_3526: secreted thiol:disulfide interchange protein DsbA [K03673; EC 1.8.4.15]
* YPA_3302: peptidyl-prolyl cis-trans isomerase A [K03767; EC 5.2.1.8]
* YPA_2627: multidrug efflux protein [K03585]
* YPA_2985: multidrug efflux protein [K03585]
* YPA_3356: putative drug efflux protein [K03585]
* YPA_2628: multidrug efflux protein [K18138]
* YPA_2984: multidrug efflux protein [K18138]
* YPA_3357: putative integral membrane efflux protein [K18138]
* YPA_3129: ABC-transporter outer membrane component [K12340]
* YPA_3173: putative membrane protein [K12340]
* YPA_0532: acyl-[acyl-carrier-protein]--UDP-N-acetylglucosamine O-acyltransferase [K00677; EC 2.3.1.129]
